AGORA2 Streptococcus oralis SK610: Purine catabolism
Organism: Streptococcus oralis SK610
13 reactions and 16 genes.

1. 5aizc decarboxylase, EC 4.1.1.21
   5-amino-1-(5-phospho-D-ribosyl)imidazole-4-carboxylate + proton -> 5-amino-1-(5-phospho-D-ribosyl)imidazole + Carbon dioxide  (cytosol)
   Genes: (HMPREF1115_RS06590 and HMPREF1115_RS06595) or HMPREF1115_RS06595 or HMPREF1115_RS06590

2. 5-Hydroxyisourate amidohydrolase
   5-Hydroxyisourate + Water <-> 5-Hydroxy-2-oxo-4-ureido-2,5-dihydro-1H-imidazole-5-carboxylate + proton  (cytosol)
   Genes: HMPREF1115_RS04910 or WP_000924516.1

3. 5-Nucleotidase (IMP), EC 3.1.3.5, 3.1.3.99
   Water + IMP -> Inosine + hydrogenphosphate  (cytosol)
   Genes: HMPREF1115_RS04635

4. Purine-Nucleoside Phosphorylase (Inosine), EC 2.4.2.1, 2.4.2.15
   Inosine + hydrogenphosphate <-> Hypoxanthine + alpha-D-Ribose 1-phosphate  (cytosol)
   Genes: (HMPREF1115_RS07810 or HMPREF1115_RS07820) or (WP_000143363.1 or WP_000022076.1)

5. Purine-Nucleoside Phosphorylase (Deoxyinosine), EC 2.4.2.1, 2.4.2.4
   Deoxyinosine + hydrogenphosphate <-> 2-Deoxy-D-ribose 1-phosphate + Hypoxanthine  (cytosol)
   Genes: (HMPREF1115_RS07820 or HMPREF1115_RS07810) or (WP_000143363.1 or WP_000022076.1)

6. Purine-Nucleoside Phosphorylase (Deoxyadenosine), EC 2.4.2.1
   2-deoxyadenosine + hydrogenphosphate <-> 2-Deoxy-D-ribose 1-phosphate + Adenine  (cytosol)
   Genes: (HMPREF1115_RS07820 or HMPREF1115_RS07810) or (WP_000143363.1 or WP_000022076.1)

7. Purine-Nucleoside Phosphorylase (Deoxyguanosine), EC 2.4.2.1, 2.4.2.4
   Deoxyguanosine + hydrogenphosphate <-> 2-Deoxy-D-ribose 1-phosphate + Guanine  (cytosol)
   Genes: (HMPREF1115_RS07820 or HMPREF1115_RS07810) or (WP_000143363.1 or WP_000022076.1)

8. Purine-Nucleoside Phosphorylase (Guanosine), EC 2.4.2.1, 2.4.2.15
   Guanosine + hydrogenphosphate <-> Guanine + alpha-D-Ribose 1-phosphate  (cytosol)
   Genes: (HMPREF1115_RS07820 or HMPREF1115_RS07810) or (WP_000022076.1 or WP_000143363.1)

9. Purine nucleoside:orthophosphate ribosyltransferase
   Nebularine + hydrogenphosphate <-> Purine + alpha-D-Ribose 1-phosphate  (cytosol)
   Genes: WP_000022076.1 or WP_000143363.1

10. Urate-3-ribonucleoside:orthophosphate D-ribosyltransferase
   hydrogenphosphate + Urate-3-ribonucleoside <-> alpha-D-Ribose 1-phosphate + Urate  (cytosol)
   Genes: WP_001202931.1 or HMPREF1115_RS05670

11. 5-Ureido-4-imidazole carboxylate hydrolase
   5-Ureido-4-imidazole carboxylate + Water + 2 proton <-> 4-Amino-5-imidazolecarboxylic acid + Carbon dioxide + Ammonium  (cytosol)
   Genes: WP_000573458.1 or HMPREF1115_RS04795

12. Ureidoglycine aminohydrolase, EC 3.5.3.26
   Water + Ureidoglycine <-> Ammonium + (-)-Ureidoglycolate  (cytosol)
   Genes: WP_000573458.1 or HMPREF1115_RS04795

13. xanthine phosphoribosyltransferase, EC 2.4.2.22, 2.4.2.8
   5-Phospho-alpha-D-ribose 1-diphosphate + Xanthine -> Diphosphate + Xanthosine 5-phosphate  (cytosol)
   Genes: HMPREF1115_RS09280 or (WP_000770438.1 or HMPREF1115_RS02935)